# Metabolic pathways - Shewanella putrefaciens 200 (part 7 of 8)
KEGG pathway shp01100
Organism: Shewanella putrefaciens 200 (Prokaryotes > Bacteria > other Gammaproteobacteria > Shewanella)
Projected from a reference pathway through KEGG orthologs, so not all of it need apply to this organism.

[Further reactions]
- 2-Oxobutanoate <=> 2-(alpha-Hydroxypropyl)thiamine diphosphate. 2-Oxobutanoate + Thiamin diphosphate <=> 2-(alpha-Hydroxypropyl)thiamine diphosphate + CO2 (R10996, EC 1.2.4.4). Catalysed by 2-oxoisovalerate dehydrogenase E1 component subunit alpha: Sput200_2106; 2-oxoisovalerate dehydrogenase E1 component subunit beta: Sput200_2105.
- 2-(alpha-Hydroxypropyl)thiamine diphosphate <=> Enzyme N6-(S-propyldihydrolipoyl)lysine. 2-(alpha-Hydroxypropyl)thiamine diphosphate + Enzyme N6-(lipoyl)lysine <=> Enzyme N6-(S-propyldihydrolipoyl)lysine + Thiamin diphosphate (R10997, EC 1.2.4.4). Catalysed by 2-oxoisovalerate dehydrogenase E1 component subunit alpha: Sput200_2106; 2-oxoisovalerate dehydrogenase E1 component subunit beta: Sput200_2105.
- (S)-3-Methyl-2-oxopentanoic acid <=> L-Isoleucine. L-Isoleucine + NAD+ + H2O <=> (S)-3-Methyl-2-oxopentanoic acid + Ammonia + NADH + H+ (R02196, EC 1.4.1.9). Catalysed by leucine dehydrogenase: Sput200_2261.
- (S)-3-Methyl-2-oxopentanoic acid <=> [Dihydrolipoyllysine-residue (2-methylpropanoyl)transferase] S-(2-methylbutanoyl)dihydrolipoyllysine. (S)-3-Methyl-2-oxopentanoic acid + Enzyme N6-(lipoyl)lysine <=> [Dihydrolipoyllysine-residue (2-methylpropanoyl)transferase] S-(2-methylbutanoyl)dihydrolipoyllysine + CO2 (R04225, EC 1.2.4.4). Catalysed by 2-oxoisovalerate dehydrogenase E1 component subunit alpha: Sput200_2106; 2-oxoisovalerate dehydrogenase E1 component subunit beta: Sput200_2105.
- (S)-2-Methylbutanoyl-CoA <=> [Dihydrolipoyllysine-residue (2-methylpropanoyl)transferase] S-(2-methylbutanoyl)dihydrolipoyllysine. (S)-2-Methylbutanoyl-CoA + Enzyme N6-(dihydrolipoyl)lysine <=> CoA + [Dihydrolipoyllysine-residue (2-methylpropanoyl)transferase] S-(2-methylbutanoyl)dihydrolipoyllysine (R03174, EC 2.3.1.168). Catalysed by 2-oxoisovalerate dehydrogenase E2 component (dihydrolipoyl transacylase): Sput200_2104.
- D-Fructose <=> D-Fructose 6-phosphate. ATP + D-Fructose <=> ADP + D-Fructose 6-phosphate (R00760, EC 2.7.1.4). Catalysed by fructokinase: Sput200_1381.
- D-Fructose 1-phosphate <=> Glycerone phosphate. D-Fructose 1-phosphate <=> Glycerone phosphate + D-Glyceraldehyde (R02568, EC 4.1.2.13). Catalysed by fructose-bisphosphate aldolase, class II: Sput200_0871.
- alpha-D-Glucose <=> beta-D-Glucose (R01602, EC 5.1.3.3). Catalysed by aldose 1-epimerase: Sput200_1950, Sput200_3384.
- alpha-D-Glucose 6-phosphate <=> alpha-D-Glucose. Protein N(pi)-phospho-L-histidine + D-Glucose <=> Protein histidine + alpha-D-Glucose 6-phosphate (R02738, EC 2.7.1.199). Catalysed by sugar PTS system EIIA component: Sput200_1890; glucose PTS system EIICB or EIICBA component: Sput200_1352.
- CTP <=> CMP. CTP + H2O <=> CMP + Diphosphate (R00515, EC 3.6.1.9, 3.6.1.-). Catalysed by nucleoside triphosphate diphosphatase: Sput200_2897; nucleoside triphosphate pyrophosphatase: Sput200_0501.
- CMP <=> Cytosine. CMP + H2O <=> Cytosine + D-Ribose 5-phosphate (R00510, EC 3.2.2.10). Catalysed by pyrimidine/purine-5'-nucleotide nucleosidase: Sput200_1296.
- CMP <=> Cytidine. CMP + H2O <=> Cytidine + Orthophosphate (R00511, EC 3.1.3.5, 3.1.3.-). Catalysed by 5'-nucleotidase: Sput200_2798; 5'-nucleotidase: Sput200_1611; 5'/3'-nucleotidase: Sput200_2890; pyrimidine 5'-nucleotidase: Sput200_3634; 5'-nucleotidase / UDP-sugar diphosphatase: Sput200_2337.
- Cytidine <=> Uridine. Cytidine + H2O <=> Uridine + Ammonia (R01878, EC 3.5.4.5). Catalysed by cytidine deaminase: Sput200_1585.
- Uridine <=> Uracil. Uridine + H2O <=> Uracil + D-Ribose (R01080, EC 3.2.2.3, 3.2.2.8). Catalysed by pyrimidine-specific ribonucleoside hydrolase: Sput200_3312.
- Uracil <=> Cytosine. Cytosine + H2O <=> Uracil + Ammonia (R00974, EC 3.5.4.1). Catalysed by cytosine/creatinine deaminase: Sput200_1209.
- Cytidine <=> Cytosine. Cytidine + H2O <=> Cytosine + D-Ribose (R02137, EC 3.2.2.8). Catalysed by pyrimidine-specific ribonucleoside hydrolase: Sput200_3312.
- Cytidine <=> Cytosine. Cytidine + Orthophosphate <=> Cytosine + alpha-D-Ribose 1-phosphate (R02296, EC 2.4.2.2). Catalysed by purine/pyrimidine-nucleoside phosphorylase: Sput200_0237.
- CMP <=> Cytidine. ATP + Cytidine <=> ADP + CMP (R00513, EC 2.7.1.48). Catalysed by uridine kinase: Sput200_2241.
- CMP <=> Cytidine. UTP + Cytidine <=> UDP + CMP (R00516). Catalysed by uridine kinase: Sput200_2241.
- CMP <=> Cytidine. GTP + Cytidine <=> GDP + CMP (R00517, EC 2.7.1.48). Catalysed by uridine kinase: Sput200_2241.
- CMP <=> Cytidine. dATP + Cytidine <=> dADP + CMP (R01548). Catalysed by uridine kinase: Sput200_2241.
- CMP <=> Cytidine. dGTP + Cytidine <=> dGDP + CMP (R02091). Catalysed by uridine kinase: Sput200_2241.
- CMP <=> Cytidine. dCTP + Cytidine <=> dCDP + CMP (R02371). Catalysed by uridine kinase: Sput200_2241.
- CMP <=> Cytidine. dUTP + Cytidine <=> dUDP + CMP (R02372). Catalysed by uridine kinase: Sput200_2241.
- CDP <=> CMP. ATP + CMP <=> ADP + CDP (R00512, EC 2.7.4.25). Catalysed by CMP/dCMP kinase: Sput200_1967.
- dCTP <=> dUTP. dCTP + H2O <=> dUTP + Ammonia (R02325, EC 3.5.4.13). Catalysed by dCTP deaminase: Sput200_2240.
- dUDP <=> dUMP. ATP + dUMP <=> ADP + dUDP (R02098, EC 2.7.4.9). Catalysed by dTMP kinase: Sput200_2237.
- dUTP <=> UTP. UTP + Formate <=> dUTP + CO2 + H2O (R11635, EC 1.1.98.6). Catalysed by ribonucleoside-triphosphate reductase (formate): Sput200_1557.
- CTP <=> dCTP. CTP + Formate <=> dCTP + CO2 + H2O (R11636, EC 1.1.98.6). Catalysed by ribonucleoside-triphosphate reductase (formate): Sput200_1557.
- Glutaconyl-1-CoA <=> Crotonoyl-CoA. Glutaconyl-1-CoA <=> Crotonoyl-CoA + CO2 (R03028, EC 1.3.8.6, 7.2.4.5). Catalysed by carboxybiotin decarboxylase: Sput200_1030.
- L-Serine <=> Dehydroalanine. L-Serine <=> Dehydroalanine + H2O (R00590, EC 4.3.1.17). Catalysed by L-serine dehydratase: Sput200_1839.
- L-Serine <=> 5,10-Methylenetetrahydromethanopterin. L-Serine + 5,6,7,8-Tetrahydromethanopterin <=> 5,10-Methylenetetrahydromethanopterin + Glycine + H2O (R09099, EC 2.1.2.1). Catalysed by glycine hydroxymethyltransferase: Sput200_2918.
- D-Glycerate <=> 2-Hydroxy-3-oxopropanoate. D-Glycerate + NAD+ <=> 2-Hydroxy-3-oxopropanoate + NADH + H+ (R01745, EC 1.1.1.60). Catalysed by 2-hydroxy-3-oxopropionate reductase: Sput200_1604.
- D-Glycerate <=> 2-Hydroxy-3-oxopropanoate. D-Glycerate + NADP+ <=> 2-Hydroxy-3-oxopropanoate + NADPH + H+ (R01747, EC 1.1.1.60). Catalysed by 2-hydroxy-3-oxopropionate reductase: Sput200_1604.
- N-Acetyl-D-glucosamine <=> N-Acetyl-alpha-D-glucosamine 1-phosphate. N-Acetyl-D-glucosamine + ATP <=> N-Acetyl-alpha-D-glucosamine 1-phosphate + ADP (R08968, EC 2.7.1.162, 2.7.1.-). Catalysed by N-acetylmuramate 1-kinase: Sput200_0992.
- Chitobiose <=> N-Acetyl-D-glucosamine. Chitobiose + H2O <=> 2 N-Acetyl-D-glucosamine (R00022, EC 3.2.1.52). Catalysed by beta-N-acetylhexosaminidase: Sput200_1840; hexosaminidase: Sput200_1075.
- Uroporphyrinogen I <=> Coproporphyrinogen I. Uroporphyrinogen I <=> Coproporphyrinogen I + 4 CO2 (R04972, EC 4.1.1.37). Catalysed by uroporphyrinogen decarboxylase: Sput200_3544.
- Heme <=> Heme O. Heme + H2O + trans,trans-Farnesyl diphosphate <=> Heme O + Diphosphate (R07411, EC 2.5.1.141). Catalysed by heme o synthase: Sput200_0099, Sput200_0134.
- Heme O <=> Heme A. Heme O + H2O + 2 Acceptor <=> Heme A + 2 Reduced acceptor (R07412, EC 1.17.99.9). Catalysed by heme a synthase: Sput200_0135.
- Hydroxyproline <=> L-1-Pyrroline-3-hydroxy-5-carboxylate. Hydroxyproline + NAD+ <=> L-1-Pyrroline-3-hydroxy-5-carboxylate + NADH + H+ (R03291, EC 1.5.1.2). Catalysed by pyrroline-5-carboxylate reductase: Sput200_2825.
- Hydroxyproline <=> L-1-Pyrroline-3-hydroxy-5-carboxylate. Hydroxyproline + NADP+ <=> L-1-Pyrroline-3-hydroxy-5-carboxylate + NADPH + H+ (R03293, EC 1.5.1.2). Catalysed by pyrroline-5-carboxylate reductase: Sput200_2825.
- alpha-D-Ribose 1-phosphate <=> D-Ribose 5-phosphate (R01057, EC 5.4.2.2, 5.4.2.7). Catalysed by phosphoglucomutase: Sput200_2109; phosphopentomutase: Sput200_2963.
- UMP <=> UTP. UTP + H2O <=> UMP + Diphosphate (R00662, EC 3.6.1.9, 3.6.1.-). Catalysed by nucleoside triphosphate diphosphatase: Sput200_2897; nucleoside triphosphate pyrophosphatase: Sput200_0501; UTP pyrophosphatase: Sput200_1552.
- UMP <=> Uridine. UMP + H2O <=> Uridine + Orthophosphate (R00963, EC 3.1.3.5, 3.1.3.-). Catalysed by 5'-nucleotidase: Sput200_2798; 5'-nucleotidase: Sput200_1611; 5'/3'-nucleotidase: Sput200_2890; pyrimidine 5'-nucleotidase: Sput200_3634; 5'-nucleotidase / UDP-sugar diphosphatase: Sput200_2337.
- UMP <=> Uracil. UMP + Diphosphate <=> Uracil + 5-Phospho-alpha-D-ribose 1-diphosphate (R00966, EC 2.4.2.9). Catalysed by uracil phosphoribosyltransferase: Sput200_1614.
- UMP <=> Uridine. UTP + Uridine <=> UDP + UMP (R00967). Catalysed by uridine kinase: Sput200_2241.
- UMP <=> Uridine. GTP + Uridine <=> GDP + UMP (R00968, EC 2.7.1.48). Catalysed by uridine kinase: Sput200_2241.
- UMP <=> Uridine. ITP + Uridine <=> IDP + UMP (R00970). Catalysed by uridine kinase: Sput200_2241.
- UMP <=> Uridine. dGTP + Uridine <=> dGDP + UMP (R01880). Catalysed by uridine kinase: Sput200_2241.
- UMP <=> Uridine. dTTP + Uridine <=> dTDP + UMP (R02097). Catalysed by uridine kinase: Sput200_2241.
- UMP <=> Uridine. dCTP + Uridine <=> dCDP + UMP (R02327). Catalysed by uridine kinase: Sput200_2241.
- UMP <=> Uridine. dUTP + Uridine <=> dUDP + UMP (R02332). Catalysed by uridine kinase: Sput200_2241.
- UMP <=> Uracil. UMP + H2O <=> Uracil + D-Ribose 5-phosphate (R12955, EC 3.2.2.10). Catalysed by pyrimidine/purine-5'-nucleotide nucleosidase: Sput200_1296.
- Riboflavin <=> FMN. FMN + H2O <=> Riboflavin + Orthophosphate (R00548, EC 3.1.3.102). Catalysed by FMN hydrolase / 5-amino-6-(5-phospho-D-ribitylamino)uracil phosphatase: Sput200_3593.
- Thiamin diphosphate <=> Thiamin monophosphate. Thiamin diphosphate + H2O <=> Thiamin monophosphate + Orthophosphate (R00615, EC 3.6.1.-). Catalysed by ribosome biogenesis GTPase / thiamine phosphate phosphatase: Sput200_3415.
- Thiamin diphosphate <=> Thiamin triphosphate. Thiamin diphosphate + ADP <=> Thiamin triphosphate + AMP (R11319, EC 2.7.4.3). Catalysed by adenylate kinase: Sput200_2323.
- Inositol 1-phosphate <=> myo-Inositol. Inositol 1-phosphate + H2O <=> myo-Inositol + Orthophosphate (R01185, EC 3.1.3.25). Catalysed by myo-inositol-1(or 4)-monophosphatase: Sput200_1855.
- 2-Polyprenyl-6-methoxyphenol <=> 2-Polyprenyl-6-methoxy-1,4-benzoquinone. 2-Polyprenyl-6-methoxyphenol + Oxygen <=> 2-Polyprenyl-6-methoxy-1,4-benzoquinone + H2O (R08773, EC 1.14.13.-). Catalysed by 2-octaprenyl-6-methoxyphenol hydroxylase: Sput200_3347.
- 2-Polyprenyl-6-methoxy-1,4-benzoquinone <=> 2-Polyprenyl-3-methyl-6-methoxy-1,4-benzoquinone. 2-Polyprenyl-6-methoxy-1,4-benzoquinone + S-Adenosyl-L-methionine <=> 2-Polyprenyl-3-methyl-6-methoxy-1,4-benzoquinone + S-Adenosyl-L-homocysteine (R08774). Catalysed by demethylmenaquinone methyltransferase / 2-methoxy-6-polyprenyl-1,4-benzoquinol methylase: Sput200_0430.
- 2-Polyprenyl-3-methyl-6-methoxy-1,4-benzoquinone <=> 2-Polyprenyl-3-methyl-5-hydroxy-6-methoxy-1,4-benzoquinone. 2-Polyprenyl-3-methyl-6-methoxy-1,4-benzoquinone + Reduced acceptor + Oxygen <=> 2-Polyprenyl-3-methyl-5-hydroxy-6-methoxy-1,4-benzoquinone + Acceptor + H2O (R08775, EC 1.14.13.-). Catalysed by 3-demethoxyubiquinol 3-hydroxylase: Sput200_2997.
- Links Ubiquinol and Ubiquinone. 2 Ubiquinol + Oxygen + 4 H+ <=> 2 Ubiquinone + 2 H2O + 4 H+ (R11325, EC 7.1.1.7). Catalysed by cytochrome bd ubiquinol oxidase subunit I: Sput200_0927, Sput200_2781; cytochrome bd ubiquinol oxidase subunit II: Sput200_0926, Sput200_2780.
- Links Ubiquinol and Ubiquinone. 2 Ubiquinol + Oxygen + 8 H+ <=> 2 Ubiquinone + 2 H2O + 8 H+ (R11335, EC 7.1.1.3). Catalysed by cytochrome o ubiquinol oxidase subunit II: Sput200_0103; cytochrome o ubiquinol oxidase subunit I: Sput200_0102.
- meso-2,6-Diaminoheptanedioate <=> UDP-N-acetylmuramoyl-L-alanyl-gamma-D-glutamyl-meso-2,6-diaminopimelate. ATP + UDP-N-acetylmuramoyl-L-alanyl-D-glutamate + meso-2,6-Diaminoheptanedioate <=> ADP + Orthophosphate + UDP-N-acetylmuramoyl-L-alanyl-gamma-D-glutamyl-meso-2,6-diaminopimelate (R02788, EC 6.3.2.13). Catalysed by UDP-N-acetylmuramoyl-L-alanyl-D-glutamate--2,6-diaminopimelate ligase: Sput200_0350.
- UDP-N-acetylmuramoyl-L-alanyl-gamma-D-glutamyl-meso-2,6-diaminopimelate <=> UDP-N-acetylmuramoyl-L-alanyl-D-glutamyl-6-carboxy-L-lysyl-D-alanyl-D-alanine. ATP + UDP-N-acetylmuramoyl-L-alanyl-gamma-D-glutamyl-meso-2,6-diaminopimelate + D-Alanyl-D-alanine <=> ADP + Orthophosphate + UDP-N-acetylmuramoyl-L-alanyl-D-glutamyl-6-carboxy-L-lysyl-D-alanyl-D-alanine (R04617, EC 6.3.2.10). Catalysed by UDP-N-acetylmuramoyl-tripeptide--D-alanyl-D-alanine ligase: Sput200_0351.
- UDP-N-acetylmuramoyl-L-alanyl-D-glutamyl-6-carboxy-L-lysyl-D-alanyl-D-alanine <=> Undecaprenyl-diphospho-N-acetylmuramoyl-L-alanyl-D-glutamyl-meso-2,6-diaminopimeloyl-D-alanyl-D-alanine. UDP-N-acetylmuramoyl-L-alanyl-D-glutamyl-6-carboxy-L-lysyl-D-alanyl-D-alanine + di-trans,poly-cis-Undecaprenyl phosphate <=> UMP + Undecaprenyl-diphospho-N-acetylmuramoyl-L-alanyl-D-glutamyl-meso-2,6-diaminopimeloyl-D-alanyl-D-alanine (R05630, EC 2.7.8.13). Catalysed by phospho-N-acetylmuramoyl-pentapeptide-transferase: Sput200_0352.
- Undecaprenyl-diphospho-N-acetylmuramoyl-L-alanyl-D-glutamyl-meso-2,6-diaminopimeloyl-D-alanyl-D-alanine <=> Undecaprenyl-diphospho-N-acetylmuramoyl-(N-acetylglucosamine)-L-alanyl-D-glutamyl-meso-2,6-diaminopimeloyl-D-alanyl-D-alanine. Undecaprenyl-diphospho-N-acetylmuramoyl-L-alanyl-D-glutamyl-meso-2,6-diaminopimeloyl-D-alanyl-D-alanine + UDP-N-acetyl-alpha-D-glucosamine <=> Undecaprenyl-diphospho-N-acetylmuramoyl-(N-acetylglucosamine)-L-alanyl-D-glutamyl-meso-2,6-diaminopimeloyl-D-alanyl-D-alanine + UDP (R05032, EC 2.4.1.227). Catalysed by UDP-N-acetylglucosamine--N-acetylmuramyl-(pentapeptide) pyrophosphoryl-undecaprenol N-acetylglucosamine transferase: Sput200_0355.
- UDP-glucose <=> D-Glucose 1-phosphate. UDP-glucose + H2O <=> UMP + D-Glucose 1-phosphate (R00287, EC 3.6.1.9). Catalysed by nucleoside triphosphate diphosphatase: Sput200_2897.
- L-Arabinonate <=> 2-Dehydro-3-deoxy-L-arabinonate. L-Arabinonate <=> 2-Dehydro-3-deoxy-L-arabinonate + H2O (R02522, EC 4.2.1.25). Catalysed by L-arabonate dehydrase: Sput200_1948.
- L-Arabinose <=> L-Ribulose (R01761, EC 5.3.1.4). Catalysed by L-arabinose isomerase: Sput200_1944.
- O-Succinyl-L-homoserine <=> 2-Oxobutanoate. O-Succinyl-L-homoserine + H2O <=> 2-Oxobutanoate + Succinate + Ammonia (R00999, EC 2.5.1.48). Catalysed by cystathionine gamma-synthase: Sput200_0547.
- O-Succinyl-L-homoserine <=> L-Homocysteine. O-Succinyl-L-homoserine + Hydrogen sulfide <=> L-Homocysteine + Succinate (R01288, EC 2.5.1.48). Catalysed by cystathionine gamma-synthase: Sput200_0547.
- (Indol-3-yl)acetamide <=> Indole-3-acetate. (Indol-3-yl)acetamide + H2O <=> Indole-3-acetate + Ammonia (R03096, EC 3.5.1.4). Catalysed by amidase: Sput200_2899.
- L-Formylkynurenine <=> Formylanthranilate. L-Formylkynurenine + H2O <=> Formylanthranilate + L-Alanine (R03936, EC 3.7.1.3). Catalysed by kynureninase: Sput200_0266.
- Anthranilate <=> L-Kynurenine. L-Kynurenine + H2O <=> Anthranilate + L-Alanine (R00987, EC 3.7.1.3). Catalysed by kynureninase: Sput200_0266.
- 3-Hydroxyanthranilate <=> Cinnavalininate. 2 3-Hydroxyanthranilate + 4 Oxygen <=> Cinnavalininate + 2 Superoxide + 2 Hydrogen peroxide + 2 H+ (R02670, EC 1.11.1.21, 1.11.1.6). Catalysed by catalase: Sput200_0517, Sput200_1482; catalase-peroxidase: Sput200_0279.
- Nicotinate D-ribonucleotide <=> Deamino-NAD+. Deamino-NAD+ + H2O <=> AMP + Nicotinate D-ribonucleotide (R03004, EC 3.6.1.9). Catalysed by nucleoside triphosphate diphosphatase: Sput200_2897.
- Nicotinate D-ribonucleotide <=> Nicotinate D-ribonucleoside. Nicotinate D-ribonucleotide + H2O <=> Nicotinate D-ribonucleoside + Orthophosphate (R03346, EC 3.1.3.5). Catalysed by 5'-nucleotidase: Sput200_2798; 5'-nucleotidase: Sput200_1611; 5'/3'-nucleotidase: Sput200_2890; 5'-nucleotidase / UDP-sugar diphosphatase: Sput200_2337.
- Nicotinate D-ribonucleoside <=> Nicotinate. Nicotinate D-ribonucleoside + Orthophosphate <=> Nicotinate + alpha-D-Ribose 1-phosphate + H+ (R02295, EC 2.4.2.1). Catalysed by purine-nucleoside phosphorylase: Sput200_1676, Sput200_2962.
- NAD+ <=> NADP+. ATP + NAD+ <=> ADP + NADP+ (R00104, EC 2.7.1.23). Catalysed by NAD+ kinase: Sput200_1279.
- NAD+ <=> Nicotinamide. NAD+ + Histone N6-acetyl-L-lysine + H2O <=> Nicotinamide + Histone-L-lysine + O-Acetyl-ADP-ribose + H+ (R10633, EC 2.3.1.286). Catalysed by NAD-dependent protein deacetylase/lipoamidase: Sput200_2285.
- NAD+ <=> Nicotinamide. NAD+ + Protein N6-acetyl-L-lysine + H2O <=> Nicotinamide + Protein lysine + O-Acetyl-ADP-ribose + H+ (R10634, EC 2.3.1.286). Catalysed by NAD-dependent protein deacetylase/lipoamidase: Sput200_2285.
- NAD+ <=> NADP+. NADPH + NAD+ + H+ <=> NADP+ + NADH + H+ (R13176, EC 7.1.1.1). Catalysed by proton-translocating NAD(P)+ transhydrogenase subunit alpha: Sput200_3174; proton-translocating NAD(P)+ transhydrogenase subunit beta: Sput200_3175.
- dGDP <=> dGTP. dGTP + Pyruvate <=> dGDP + Phosphoenolpyruvate (R01858, EC 2.7.1.40). Catalysed by pyruvate kinase: Sput200_2127.
- dGDP <=> dGMP. ATP + dGMP <=> ADP + dGDP (R02090, EC 2.7.4.8). Catalysed by guanylate kinase: Sput200_3642.
- dCDP <=> dCMP. ATP + dCMP <=> ADP + dCDP (R01665, EC 2.7.4.25). Catalysed by CMP/dCMP kinase: Sput200_1967.
- 4-Methyl-2-oxopentanoate <=> L-Leucine. L-Leucine + H2O + NAD+ <=> 4-Methyl-2-oxopentanoate + Ammonia + NADH + H+ (R01088, EC 1.4.1.9). Catalysed by leucine dehydrogenase: Sput200_2261.
- Links Enzyme N6-(lipoyl)lysine + 4-Methyl-2-oxopentanoate and [Dihydrolipoyllysine-residue (2-methylpropanoyl)transferase] S-(3-methylbutanoyl)dihydrolipoyllysine. 4-Methyl-2-oxopentanoate + Enzyme N6-(lipoyl)lysine <=> [Dihydrolipoyllysine-residue (2-methylpropanoyl)transferase] S-(3-methylbutanoyl)dihydrolipoyllysine + CO2 (R01702, EC 1.2.4.4). Catalysed by 2-oxoisovalerate dehydrogenase E1 component subunit alpha: Sput200_2106; 2-oxoisovalerate dehydrogenase E1 component subunit beta: Sput200_2105.
- L-Alanine <=> Pyruvate. L-Alanine + NAD+ + H2O <=> Pyruvate + Ammonia + NADH + H+ (R00396, EC 1.4.1.1). Catalysed by alanine dehydrogenase: Sput200_1996.
- L-Alanine <=> D-Alanine (R00401, EC 5.1.1.1). Catalysed by alanine racemase: Sput200_0688.
- Formate <=> CO2. Formate + NAD+ <=> H+ + CO2 + NADH (R00519, EC 1.17.1.9). Catalysed by formate dehydrogenase major subunit: Sput200_3160, Sput200_4042, Sput200_4046; formate dehydrogenase iron-sulfur subunit: Sput200_4043, Sput200_4047; formate dehydrogenase subunit gamma: Sput200_4044, Sput200_4048.
- 4-Guanidinobutanamide <=> 4-Guanidinobutanoate. 4-Guanidinobutanamide + H2O <=> 4-Guanidinobutanoate + Ammonia (R03180, EC 3.5.1.4). Catalysed by amidase: Sput200_2899.
- Indole <=> L-Tryptophan. L-Serine + Indole <=> L-Tryptophan + H2O (R00674, EC 4.2.1.20). Catalysed by tryptophan synthase alpha chain: Sput200_2436; tryptophan synthase beta chain: Sput200_2435.
- Pyridoxal phosphate <=> Pyridoxamine phosphate. Pyridoxamine phosphate + H2O + Oxygen <=> Pyridoxal phosphate + Ammonia + Hydrogen peroxide (R00277, EC 1.4.3.5). Catalysed by pyridoxamine 5'-phosphate oxidase: Sput200_1668.
- O-Phospho-L-serine <=> L-Cysteine. O-Phospho-L-serine + Hydrogen sulfide <=> L-Cysteine + Orthophosphate (R07274, EC 2.5.1.47). Catalysed by cysteine synthase: Sput200_2395.
- Thymine <=> Thymidine. Thymidine + Orthophosphate <=> Thymine + 2-Deoxy-D-ribose 1-phosphate (R01570, EC 2.4.2.2, 2.4.2.4). Catalysed by thymidine phosphorylase: Sput200_2964; purine/pyrimidine-nucleoside phosphorylase: Sput200_0237.
- Thymidine <=> dTMP. ATP + Thymidine <=> ADP + dTMP (R01567, EC 2.7.1.21). Catalysed by thymidine kinase: Sput200_2535.
- dTTP <=> dTMP. dTTP + H2O <=> dTMP + Diphosphate (R11323, EC 3.6.1.9, 3.6.1.-). Catalysed by nucleoside triphosphate diphosphatase: Sput200_2897; nucleoside triphosphate pyrophosphatase: Sput200_0501.
- dTMP <=> Thymine. dTMP + H2O <=> Thymine + 2-Deoxy-D-ribose 1-phosphate (R12956, EC 3.2.2.10). Catalysed by pyrimidine/purine-5'-nucleotide nucleosidase: Sput200_1296.
- Thymidine <=> dTMP. dTMP + H2O <=> Thymidine + Orthophosphate (R01569, EC 3.1.3.5, 3.1.3.89, 3.1.3.-). Catalysed by 5'-nucleotidase: Sput200_2798; 5'-nucleotidase: Sput200_1611; 5'/3'-nucleotidase: Sput200_2890; 5'-deoxynucleotidase: Sput200_2120; pyrimidine 5'-nucleotidase: Sput200_3634; 5'-nucleotidase / UDP-sugar diphosphatase: Sput200_2337.
- Coenzyme F420 <=> Coenzyme F420-3. ATP + Coenzyme F420 + L-Glutamate <=> ADP + Coenzyme F420-3 + Orthophosphate (R09401, EC 6.3.2.32). Catalysed by gamma-F420-2:alpha-L-glutamate ligase: Sput200_1771.
- 7,8-Diaminononanoate <=> 8-Amino-7-(carboxyamino)nonanoate. 7,8-Diaminononanoate + CO2 <=> 8-Amino-7-(carboxyamino)nonanoate (R12933, EC 6.3.3.3). Catalysed by dethiobiotin synthetase: Sput200_2368.
- 3-Hydroxypimeloyl-CoA <=> 3-Oxopimeloyl-CoA. 3-Hydroxypimeloyl-CoA + NAD+ <=> 3-Oxopimeloyl-CoA + NADH + H+ (R05305, EC 1.1.1.35). Catalysed by 3-hydroxyacyl-CoA dehydrogenase / enoyl-CoA hydratase / 3-hydroxybutyryl-CoA epimerase: Sput200_2483; 3-hydroxyacyl-CoA dehydrogenase / enoyl-CoA hydratase / 3-hydroxybutyryl-CoA epimerase / enoyl-CoA isomerase: Sput200_0013.
- 3-Oxopimeloyl-CoA <=> Glutaryl-CoA. 3-Oxopimeloyl-CoA + CoA <=> Glutaryl-CoA + Acetyl-CoA (R05586, EC 2.3.1.16). Catalysed by acetyl-CoA acyltransferase: Sput200_0012, Sput200_2484.
- Biotin <=> Biotinyl-5'-AMP. ATP + Biotin <=> Diphosphate + Biotinyl-5'-AMP (R01074, EC 6.3.4.15). Catalysed by BirA family transcriptional regulator, biotin operon repressor / biotin---[acetyl-CoA-carboxylase] ligase: Sput200_0149.
- Biotinyl-5'-AMP <=> Holo-[carboxylase]. Biotinyl-5'-AMP + Apo-[carboxylase] <=> AMP + Holo-[carboxylase] (R05145, EC 6.3.4.15). Catalysed by BirA family transcriptional regulator, biotin operon repressor / biotin---[acetyl-CoA-carboxylase] ligase: Sput200_0149.
- HCO3- <=> CO2. HCO3- + H+ <=> CO2 + H2O (R10092, EC 4.2.1.1). Catalysed by carbonic anhydrase: Sput200_1884.
- Maltose <=> D-Glucose. Amylose + n D-Glucose <=> n Maltose (R05196, EC 2.4.1.25). Catalysed by 4-alpha-glucanotransferase: Sput200_1255.
- Tetrahydrobiopterin <=> 4a-Hydroxytetrahydrobiopterin. L-Phenylalanine + Tetrahydrobiopterin + Oxygen <=> L-Tyrosine + 4a-Hydroxytetrahydrobiopterin (R07211, EC 1.14.16.1). Catalysed by phenylalanine-4-hydroxylase: Sput200_1401.
- 4a-Hydroxytetrahydrobiopterin <=> Dihydrobiopterin. 4a-Hydroxytetrahydrobiopterin <=> Dihydrobiopterin + H2O (R04734, EC 4.2.1.96). Catalysed by 4a-hydroxytetrahydrobiopterin dehydratase: Sput200_1402.
- Tetrahydrobiopterin <=> 7,8-Dihydrobiopterin. Tetrahydrobiopterin + NADP+ <=> 7,8-Dihydrobiopterin + NADPH + H+ (R11765, EC 1.5.1.3). Catalysed by dihydrofolate reductase: Sput200_0983.
- O-Acetyl-L-serine <=> S-Sulfo-L-cysteine. O-Acetyl-L-serine + Thiosulfate <=> S-Sulfo-L-cysteine + Acetate (R03132, EC 2.5.1.144). Catalysed by S-sulfo-L-cysteine synthase (O-acetyl-L-serine-dependent): Sput200_1005.
- Reduced FMN <=> Prenylated FMNH2. Dimethylallyl phosphate + Reduced FMN <=> Prenylated FMNH2 + Orthophosphate (R11225, EC 2.5.1.129). Catalysed by flavin prenyltransferase: Sput200_0819.
- L-Ribulose 5-phosphate <=> L-Ribulose. ATP + L-Ribulose <=> ADP + L-Ribulose 5-phosphate (R02439, EC 2.7.1.16). Catalysed by L-ribulokinase: Sput200_1942.
- S-(Hydroxymethyl)glutathione <=> S-Formylglutathione. S-(Hydroxymethyl)glutathione + NAD+ <=> S-Formylglutathione + NADH + H+ (R06983, EC 1.1.1.284). Catalysed by S-(hydroxymethyl)glutathione dehydrogenase / alcohol dehydrogenase: Sput200_1836.
- S-Formylglutathione <=> Formate. S-Formylglutathione + H2O <=> Formate + Glutathione (R00527, EC 3.1.2.12). Catalysed by S-formylglutathione hydrolase: Sput200_1837.
- Molybdoenzyme molybdenum cofactor <=> Guanylyl molybdenum cofactor. Molybdoenzyme molybdenum cofactor + GTP <=> Guanylyl molybdenum cofactor + Diphosphate (R11581, EC 2.7.7.77). Catalysed by molybdenum cofactor guanylyltransferase: Sput200_0073.
- Molybdoenzyme molybdenum cofactor <=> Cytidylyl molybdenum cofactor. Molybdoenzyme molybdenum cofactor + CTP <=> Cytidylyl molybdenum cofactor + Diphosphate (R11582, EC 2.7.7.76). Catalysed by molybdenum cofactor cytidylyltransferase: Sput200_2454.
- Propanoate <=> Propanoyl-CoA. ATP + Propanoate + CoA <=> AMP + Diphosphate + Propanoyl-CoA (R00925, EC 6.2.1.1, 6.2.1.17). Catalysed by acetyl-CoA synthetase: Sput200_2375; propionyl-CoA synthetase: Sput200_1745.
- Propanoate <=> Propanoyl phosphate. ATP + Propanoate <=> ADP + Propanoyl phosphate (R01353, EC 2.7.2.1). Catalysed by acetate kinase: Sput200_2408.
- myo-Inositol 4-phosphate <=> myo-Inositol. myo-Inositol 4-phosphate + H2O <=> myo-Inositol + Orthophosphate (R01186, EC 3.1.3.25). Catalysed by myo-inositol-1(or 4)-monophosphatase: Sput200_1855.
- Glycerone <=> Glycerol. Glycerol + NAD+ <=> Glycerone + NADH + H+ (R01034, EC 1.1.1.6). Catalysed by glycerol dehydrogenase: Sput200_3051, Sput200_3826.
- Agmatine <=> N-Carbamoylputrescine. Agmatine + H2O <=> N-Carbamoylputrescine + Ammonia (R01416, EC 3.5.3.12). Catalysed by agmatine deiminase: Sput200_2898.
- Putrescine <=> N-Acetylputrescine. Acetyl-CoA + Putrescine <=> CoA + N-Acetylputrescine (R01154, EC 2.3.1.57). Catalysed by diamine N-acetyltransferase: Sput200_1385.
- 3,4-Dihydroxymandelaldehyde <=> 3,4-Dihydroxyphenylethyleneglycol. 3,4-Dihydroxyphenylethyleneglycol + NAD+ <=> 3,4-Dihydroxymandelaldehyde + NADH + H+ (R04880, EC 1.1.1.1). Catalysed by S-(hydroxymethyl)glutathione dehydrogenase / alcohol dehydrogenase: Sput200_1836; acetaldehyde dehydrogenase / alcohol dehydrogenase: Sput200_2181; alcohol dehydrogenase: Sput200_1252.
- Creatinine <=> N-Methylhydantoin. Creatinine + H2O <=> N-Methylhydantoin + Ammonia (R02922, EC 3.5.4.21). Catalysed by cytosine/creatinine deaminase: Sput200_1209.
- L-Glutamate 5-semialdehyde <=> L-Glutamate. L-Glutamate 5-semialdehyde + NAD+ + H2O <=> L-Glutamate + NADH + H+ (R00245, EC 1.2.1.88). Catalysed by RHH-type transcriptional regulator, proline utilization regulon repressor / proline dehydrogenase / delta 1-pyrroline-5-carboxylate dehydrogenase: Sput200_3208.
- 3'-Phosphoadenylyl sulfate <=> Adenylyl sulfate. 3'-Phosphoadenylyl sulfate + H2O <=> Adenylyl sulfate + Orthophosphate (R00508, EC 3.1.3.7). Catalysed by 3'(2'), 5'-bisphosphate nucleotidase: Sput200_0408, Sput200_1380.
- D-Galactose <=> D-Tagatose (R13545, EC 5.3.1.4). Catalysed by L-arabinose isomerase: Sput200_1944.
- sn-Glycerol 3-phosphate <=> Glycerone phosphate. sn-Glycerol 3-phosphate + NAD+ <=> Glycerone phosphate + NADH + H+ (R00842, EC 1.1.1.94). Catalysed by glycerol-3-phosphate dehydrogenase (NAD(P)+): Sput200_4219.
- sn-Glycerol 3-phosphate <=> Glycerone phosphate. sn-Glycerol 3-phosphate + NADP+ <=> Glycerone phosphate + NADPH + H+ (R00844, EC 1.1.1.94). Catalysed by glycerol-3-phosphate dehydrogenase (NAD(P)+): Sput200_4219.
- sn-Glycerol 3-phosphate <=> Glycerol. ATP + Glycerol <=> ADP + sn-Glycerol 3-phosphate (R00847, EC 2.7.1.30). Catalysed by glycerol kinase: Sput200_0344.
- sn-Glycerol 3-phosphate <=> Glycerone phosphate. sn-Glycerol 3-phosphate + FAD <=> Glycerone phosphate + FADH2 (R00848, EC 1.1.5.3). Catalysed by glycerol-3-phosphate dehydrogenase: Sput200_3164.
- sn-Glycerol 3-phosphate <=> 1-Acyl-sn-glycerol 3-phosphate. Acyl phosphate + sn-Glycerol 3-phosphate <=> 1-Acyl-sn-glycerol 3-phosphate + Orthophosphate (R12241, EC 2.3.1.275). Catalysed by acyl phosphate:glycerol-3-phosphate acyltransferase: Sput200_1114.
- 1-Organyl-2-lyso-sn-glycero-3-phosphocholine <=> 1-Radyl-2-acyl-sn-glycero-3-phosphocholine. 1-Radyl-2-acyl-sn-glycero-3-phosphocholine + H2O <=> 1-Organyl-2-lyso-sn-glycero-3-phosphocholine + Carboxylate (R07387, EC 3.1.1.4). Catalysed by phospholipase A1/A2: Sput200_3154.
- 1,2-Diacyl-sn-glycerol <=> Phosphatidate. ATP + 1,2-Diacyl-sn-glycerol <=> ADP + Phosphatidate (R02240, EC 2.7.1.107). Catalysed by diacylglycerol kinase (ATP): Sput200_1774.
- N-Acetyl-D-glucosamine 6-phosphate <=> D-Glucosamine 6-phosphate. N-Acetyl-D-glucosamine 6-phosphate + H2O <=> D-Glucosamine 6-phosphate + Acetate (R02059, EC 3.5.1.25). Catalysed by N-acetylglucosamine-6-phosphate deacetylase: Sput200_1078.
- Globotriaosylceramide <=> Globoside. H2O + Globoside <=> N-Acetyl-D-galactosamine + Globotriaosylceramide (R05963, EC 3.2.1.52). Catalysed by hexosaminidase: Sput200_1075.
- GM3 <=> GM2. GM2 + H2O <=> GM3 + N-Acetyl-D-galactosamine (R06004, EC 3.2.1.52). Catalysed by hexosaminidase: Sput200_1075.
- CDP-diacylglycerol <=> Phosphatidylglycerophosphate. CDP-diacylglycerol + sn-Glycerol 3-phosphate <=> CMP + Phosphatidylglycerophosphate (R01801, EC 2.7.8.5). Catalysed by CDP-diacylglycerol---glycerol-3-phosphate 3-phosphatidyltransferase: Sput200_1660.
- Phosphatidylglycerophosphate <=> Phosphatidylglycerol. Phosphatidylglycerophosphate + H2O <=> Phosphatidylglycerol + Orthophosphate (R02029, EC 3.1.3.27). Catalysed by phosphatidylglycerophosphatase A: Sput200_2910; phosphatidylglycerophosphatase B: Sput200_3619.
- D-Glucose 6-phosphate <=> D-Fructose 6-phosphate (R00771, EC 5.3.1.9). Catalysed by glucose-6-phosphate isomerase: Sput200_1048.
- Lactosylceramide sulfate <=> Gangliotriaosylceramide-II3 sulfate. Gangliotriaosylceramide-II3 sulfate + H2O <=> Lactosylceramide sulfate + N-Acetyl-D-galactosamine (R12963, EC 3.2.1.52). Catalysed by hexosaminidase: Sput200_1075.
